One subsystem of GCA_003697165.2 (dienerlab/2026_strain_course), a genome-scale metabolic model of an organism or community that the file does not name: 22 reactions and 19 genes.

1. Acetyl-CoA:formate C-acetyltransferase, EC 2.3.1.54
   Pyruvate + CoA -> Acetyl-CoA + Formate  (cytosol)
   Genes: CP033092_2_2956 or CP033092_2_3039 or CP033092_2_4093 or CP033092_2_4333 or CP033092_2_592
   KEGG R00212; MetaNetX MNXR102514

2. acetaldehyde:NAD+ oxidoreductase (CoA-acetylating), EC 1.2.1.10
   NAD + CoA + Acetaldehyde <-> H+ + NADH + Acetyl-CoA  (cytosol)
   Genes: CP033092_2_1359 or CP033092_2_2599
   KEGG R00228; MetaNetX MNXR95210

3. Ethanol:NAD+ oxidoreductase, EC 1.1.1.1
   NAD + Ethanol <-> H+ + NADH + Acetaldehyde  (cytosol)
   Genes: CP033092_2_1006 or CP033092_2_115 or CP033092_2_1361 or CP033092_2_2361 or CP033092_2_2599 or CP033092_2_3437
   KEGG R00754; MetaNetX MNXR95725

4. Glycerol:NAD+ oxidoreductase, EC 1.1.1.1
   NAD + Glycerol <-> H+ + NADH + D-Glyceraldehyde  (cytosol)
   Genes: CP033092_2_1006 or CP033092_2_115 or CP033092_2_1361 or CP033092_2_2107 or CP033092_2_2361 or CP033092_2_2599 or CP033092_2_3381 or CP033092_2_3437 or CP033092_2_3486 or CP033092_2_3489 or CP033092_2_3566 or CP033092_2_701 or CP033092_2_710
   KEGG R01036; MetaNetX MNXR95709

5. butanal:NAD+ oxidoreductase (CoA-acylating), EC 1.2.1.10
   NAD + CoA + Butanal <-> H+ + NADH + Butyryl-CoA  (cytosol)
   Genes: CP033092_2_1359 or CP033092_2_2599
   KEGG R01172; MetaNetX MNXR96320

6. Retinol:NAD+ oxidoreductase, EC 1.1.1.1
   NAD + Retinol <-> H+ + NADH + Retinal  (cytosol)
   Genes: CP033092_2_1006 or CP033092_2_115 or CP033092_2_1361 or CP033092_2_2361 or CP033092_2_2599 or CP033092_2_3437
   KEGG R02124; MetaNetX MNXR103439

7. (R)-Mevalonate:NAD+ oxidoreductase, EC 1.1.1.1
   NADH + Mevaldate -> NAD + Mevalonic acid  (cytosol)
   Genes: CP033092_2_1006 or CP033092_2_115 or CP033092_2_1361 or CP033092_2_2361 or CP033092_2_2599 or CP033092_2_3437
   KEGG R02246; MetaNetX MNXR107403

8. Propane-1,3-diol:NAD+ 1-oxidoreductase, EC 1.1.1.1
   H+ + NADH + Propanal <-> NAD + Optal  (cytosol)
   Genes: CP033092_2_1006 or CP033092_2_115 or CP033092_2_1361 or CP033092_2_2361 or CP033092_2_2599 or CP033092_2_3437
   KEGG R02377; MetaNetX MNXR95727

9. Phenylethylalcohol:NAD+ oxidoreductase, EC 1.1.1.1
   NAD + 2-phenylethanol <-> H+ + NADH + alpha-Tolualdehyde  (cytosol)
   Genes: CP033092_2_1006 or CP033092_2_115 or CP033092_2_1361 or CP033092_2_2361 or CP033092_2_2599 or CP033092_2_3437
   KEGG R02611; MetaNetX MNXR95722

10. 4-Hydroxyphenylethanol:NAD+ oxidoreductase, EC 1.1.1.1
   NAD + Tyrosol <-> H+ + NADH + 4-Hydroxyphenylacetaldehyde  (cytosol)
   Genes: CP033092_2_1006 or CP033092_2_115 or CP033092_2_1361 or CP033092_2_2361 or CP033092_2_2599 or CP033092_2_3437
   KEGG R04304; MetaNetX MNXR108795

11. rxn03282, EC 1.1.1.1
   NAD + 5beta-Cholestane-3alpha,7alpha,26-triol <-> H+ + NADH + 3alpha,7alpha-Dihydroxy-5beta-cholestan-26-al  (cytosol)
   Genes: CP033092_2_1006 or CP033092_2_115 or CP033092_2_1361 or CP033092_2_2361 or CP033092_2_2599 or CP033092_2_3437
   KEGG R04805; MetaNetX MNXR109129

12. 3,4-Dihydroxyphenylethyleneglycol:NAD+ oxidoreductase, EC 1.1.1.1
   NAD + 3,4-Dihydroxyphenylethyleneglycol <-> H+ + NADH + 3,4-Dihydroxymandelaldehyde  (cytosol)
   Genes: CP033092_2_1006 or CP033092_2_115 or CP033092_2_1361 or CP033092_2_2361 or CP033092_2_2599 or CP033092_2_3437
   KEGG R04880; MetaNetX MNXR94833

13. 3-Methylbutanol:NAD(P) oxidoreductase, EC 1.1.1.1
   NAD + Isoamyl alcohol <-> H+ + NADH + 3-Methylbutanal  (cytosol)
   Genes: CP033092_2_1006 or CP033092_2_115 or CP033092_2_1361 or CP033092_2_2361 or CP033092_2_2599 or CP033092_2_3437
   MetaNetX MNXR95720

14. 1-hydroxymethylnaphthalene:NAD+ oxidoreductase, EC 1.1.1.1
   NAD + 1-Naphthalenemethanol <-> H+ + NADH + 1-Naphthaldehyde  (cytosol)
   Genes: CP033092_2_1006 or CP033092_2_115 or CP033092_2_1361 or CP033092_2_2361 or CP033092_2_2599 or CP033092_2_3437
   KEGG R06917; MetaNetX MNXR110642

15. (2-naphthyl)methanol:NAD+ oxidoreductase, EC 1.1.1.1
   NAD + (2-Naphthyl)methanol <-> H+ + NADH + 2-Naphthaldehyde  (cytosol)
   Genes: CP033092_2_1006 or CP033092_2_115 or CP033092_2_1361 or CP033092_2_2361 or CP033092_2_2599 or CP033092_2_3437
   KEGG R06927; MetaNetX MNXR110652

16. propanoyl-CoA:formate C-propanoyltransferase, EC 2.3.1.-, 2.3.1.54
   CoA + 2-Oxobutyrate -> Formate + Propionyl-CoA  (cytosol)
   Genes: CP033092_2_2956 or CP033092_2_3039 or CP033092_2_592
   KEGG R06987; MetaNetX MNXR102135

17. Trichloroethanol:NAD+ oxidoreductase, EC 1.1.1.1
   H+ + NADH + Chloral hydrate -> H2O + NAD + Trichloroethanol  (cytosol)
   Genes: CP033092_2_1006 or CP033092_2_115 or CP033092_2_1361 or CP033092_2_2361 or CP033092_2_2599 or CP033092_2_3437
   KEGG R07105; MetaNetX MNXR110813

18. alcophosphamide:NAD+ oxidoreductase, EC 1.1.1.1
   H+ + NADH + Aldophosphamide <-> NAD + Alcophosphamide  (cytosol)
   Genes: CP033092_2_1006 or CP033092_2_115 or CP033092_2_1361 or CP033092_2_2361 or CP033092_2_2599 or CP033092_2_3437
   KEGG R08281; MetaNetX MNXR111836

19. 2-phenyl-1,3-propanediol monocarbamate:NAD+ oxidoreductase, EC 1.1.1.1
   NAD + 2-Phenyl-1,3-propanediol monocarbamate <-> H+ + NADH + 3-Carbamoyl-2-phenylpropionaldehyde  (cytosol)
   Genes: CP033092_2_1006 or CP033092_2_115 or CP033092_2_1361 or CP033092_2_2361 or CP033092_2_2599 or CP033092_2_3437
   KEGG R08306; MetaNetX MNXR111858

20. 4-hydroxy-5-phenyltetrahydro-1,3-oxazin-2-one:NAD+ oxidoreductase, EC 1.1.1.1
   NAD + 4-Hydroxy-5-phenyltetrahydro-1,3-oxazin-2-one <-> H+ + NADH + 5-Phenyl-1,3-oxazinane-2,4-dione  (cytosol)
   Genes: CP033092_2_1006 or CP033092_2_115 or CP033092_2_1361 or CP033092_2_2361 or CP033092_2_2599 or CP033092_2_3437
   KEGG R08310; MetaNetX MNXR111862

21. trans-3-Chloro-2-propene-1-ol:NAD+ oxidoreductase, EC 1.1.1.1
   NAD + trans-3-Chloro-2-propene-1-ol <-> H+ + NADH + 3-Chloroallyl aldehyde  (cytosol)
   Genes: CP033092_2_1006 or CP033092_2_115 or CP033092_2_1361 or CP033092_2_2361 or CP033092_2_2599 or CP033092_2_3437
   KEGG R05233; MetaNetX MNXR109409

22. cis-3-Chloro-2-propene-1-ol:NAD+ oxidoreductase, EC 1.1.1.1
   NAD + cis-3-Chloro-2-propene-1-ol <-> H+ + NADH + cis-3-Chloroallyl aldehyde  (cytosol)
   Genes: CP033092_2_1006 or CP033092_2_115 or CP033092_2_1361 or CP033092_2_2361 or CP033092_2_2599 or CP033092_2_3437
   KEGG R05234; MetaNetX MNXR109410

Subsystem: pyruvate fermentation to ethanol I